Glycerophospholipid metabolism in Haemophilus haemolyticus M21127 (part 1 of 2)
Subsystem of AGORA2 Haemophilus haemolyticus M21127, a genome-scale metabolic model of Haemophilus haemolyticus M21127, version 2.01. It holds 178 reactions and 44 genes.
Reactions are grouped by the subsystem they have in other AGORA2 strains.

- 1-alkyl 2-acylglycerol + CDP-ethanolamine(1-) + proton => 1-alkyl 2-acylglycerol 3-phosphoethanolamine + CMP + Water in the cytoplasm. Alkyl Acylglycerol Phosphoethanolamine Transferase, encoded by mraY [WP_005635017.1] or GGA_RS03395.
- 14-methyl-hexa-decanoyl-ACP + Coenzyme A <=> acyl carrier protein + fa12coa,Anteiso-C17:0 CoA Anteisoheptadecanoyl-CoA in the cytoplasm. 14-methyl-hexa-decanoyl-ACP[acyl-carrier-protein] transferase (EC 2.3.1.180), encoded by WP_005633276.1 or GGA_RS07870.
- 2-methylbutanoyl-CoA(4-) + acyl carrier protein <=> 2-methylbutanoyl-ACP,2-methylbutyryl-ACP + Coenzyme A in the cytoplasm. 2-methylbutanoyl-CoA[acyl-carrier-protein] transferase (EC 2.3.1.180), encoded by GGA_RS07870 or WP_005633276.1.
- 12-methyl-tetra-decanoyl-ACP + Coenzyme A <=> acyl carrier protein + fa4coa,Anteiso-C15:0 CoA Anteisopentadecanoyl-CoA in the cytoplasm. 12-methyl-tetra-decanoyl-ACP[acyl-carrier-protein] transferase (EC 2.3.1.180), encoded by GGA_RS07870 or WP_005633276.1.
- acyl carrier protein + isobutyryl-CoA(4-) <=> 2-methylpropionyl-ACP,isobutyryl-ACP + Coenzyme A in the cytoplasm. 2-methylpropionyl-CoA[acyl-carrier-protein] transferase (EC 2.3.1.180), encoded by WP_005633276.1 or GGA_RS07870.
- 14-methyl-pentadecanoyl-ACP + Coenzyme A <=> acyl carrier protein + fa6coa,Iso-C16:0 CoA Isohexadecanoyl-CoA in the cytoplasm. 14-methyl-pentadecanoyl-ACP[acyl-carrier-protein] transferase (EC 2.3.1.180), encoded by WP_005633276.1 or GGA_RS07870.
- 15-methyl-hexa-decanoyl-ACP + Coenzyme A <=> acyl carrier protein + fa11coa, Iso-C17:0 CoA Isoheptadecanoyl-CoA in the cytoplasm. 15-methyl-hexa-decanoyl-ACP[acyl-carrier-protein] transferase (EC 2.3.1.180), encoded by WP_005633276.1 or GGA_RS07870.
- 13-methyl-tetra-decanoyl-ACP + Coenzyme A <=> acyl carrier protein + fa3coa,Iso-C15:0 CoA Isopentadecanoyl-CoA in the cytoplasm. 13-methyl-tetra-decanoyl-ACP[acyl-carrier-protein] transferase (EC 2.3.1.180), encoded by GGA_RS07870 or WP_005633276.1.
- 12-methyl-tridecanoyl-ACP + Coenzyme A <=> acyl carrier protein + fa1coa,Iso-C14:0 CoA Isotetradecanoyl-CoA in the cytoplasm. 12-methyl-tridecanoyl-ACP[acyl-carrier-protein] transferase (EC 2.3.1.180), encoded by GGA_RS07870 or WP_005633276.1.
- acyl carrier protein + Isovaleryl-CoA <=> 3-methylbutanoyl-ACP,isovaleryl-ACP + Coenzyme A in the cytoplasm. 3-methylbutanoyl-CoA[acyl-carrier-protein] transferase (EC 2.3.1.180), encoded by WP_005633276.1 or GGA_RS07870.
- Coenzyme A + Palmitoyl-ACP (n-C16:0ACP) <=> acyl carrier protein + Palmitoyl-CoA (n-C16:0CoA) in the cytoplasm. hexadecanoyl-ACP[acyl-carrier-protein] transferase (EC 2.3.1.180), encoded by WP_005633276.1 or GGA_RS07870.
- Coenzyme A + Octadecanoyl-ACP (n-C18:0ACP) <=> acyl carrier protein + Stearoyl-CoA (n-C18:0CoA) in the cytoplasm. stearyl-ACP[acyl-carrier-protein] transferase (EC 2.3.1.180), encoded by WP_005633276.1 or GGA_RS07870.
- Coenzyme A + Myristoyl-ACP (n-C14:0ACP) <=> acyl carrier protein + Tetradecanoyl-CoA (n-C14:0CoA) in the cytoplasm. tetradecanoyl-ACP[acyl-carrier-protein] transferase (EC 2.3.1.180), encoded by WP_005633276.1 or GGA_RS07870.
- 1-tetradecanoyl-sn-glycerol 3-phosphate + Tetradecanoyl-CoA (n-C14:0CoA) => Coenzyme A + 1,2-ditetradecanoyl-sn-glycerol 3-phosphate in the cytoplasm. myristoyl-1-acylglycerol-3-phosphate O-acyltransferase (EC 2.3.1.51), encoded by GGA_RS00055 or WP_005636113.1.
- CTP + proton + 1,2-ditetradecanoyl-sn-glycerol 3-phosphate => CDP-1,2-ditetradecanoylglycerol + Diphosphate in the cytoplasm. CDP-diacylglycerol synthetase (n-C14:0) (EC 2.7.7.41), encoded by GGA_RS05310 or WP_005636112.1 or WP_005634242.1 or GGA_RS00060.
- CDP-1,2-ditetradecanoylglycerol + Glycerol 3-phosphate => CMP + proton + Phosphatidylglycerophosphate (ditetradecanoyl, n-C14:0) in the cytoplasm. Phosphatidylglycerol synthase (n-C14:0) (EC 2.7.8.5), encoded by GGA_RS00050 or GGA_RS07980 or pgsA [WP_005625600.1].
- Water + Phosphatidylglycerophosphate (ditetradecanoyl, n-C14:0) => Phosphatidylglycerol (ditetradecanoyl, n-C14:0) + hydrogenphosphate in the cytoplasm. phosphatidylglycerol phosphate phosphatase (n-C14:0) (EC 3.1.3.27), encoded by WP_005633634.1 or GGA_RS06920 or GGA_RS02510.
- CDP-1,2-ditetradecanoylglycerol + L-serine => CMP + proton + phosphatidylserine (ditetradecanoyl, n-C14:0) in the cytoplasm. Phosphatidylserine syntase (n-C14:0) (EC 2.7.8.8), encoded by GGA_RS00110 or GGA_RS03110.
- proton + phosphatidylserine (ditetradecanoyl, n-C14:0) => Carbon dioxide + phosphatidylethanolamine (ditetradecanoyl, n-C14:0) in the cytoplasm. Phosphatidylserine decarboxylase (n-C14:0) (EC 4.1.1.65), encoded by GGA_RS07835 or WP_032827896.1.
- 1-octadecanoyl-sn-glycerol 3-phosphate + Stearoyl-CoA (n-C18:0CoA) => Coenzyme A + 1,2-dioctadecanoyl-sn-glycerol 3-phosphate in the cytoplasm. stearoyl-1-acylglycerol-3-phosphate O-acyltransferase (EC 2.3.1.51), encoded by WP_005636113.1 or GGA_RS00055.
- CTP + proton + 1,2-dioctadecanoyl-sn-glycerol 3-phosphate => CDP-1,2-dioctadecanoylglycerol + Diphosphate in the cytoplasm. CDP-diacylglycerol synthetase (n-C18:0) (EC 2.7.7.41), encoded by GGA_RS00060 or WP_005636112.1 or WP_005634242.1 or GGA_RS05310.
- CDP-1,2-dioctadecanoylglycerol + Glycerol 3-phosphate => CMP + proton + Phosphatidylglycerophosphate (dioctadecanoyl, n-C18:0) in the cytoplasm. Phosphatidylglycerol synthase (n-C18:0) (EC 2.7.8.5), encoded by pgsA [WP_005625600.1] or GGA_RS07980 or GGA_RS00050.
- Water + Phosphatidylglycerophosphate (dioctadecanoyl, n-C18:0) => Phosphatidylglycerol (dioctadecanoyl, n-C18:0) + hydrogenphosphate in the cytoplasm. phosphatidylglycerol phosphate phosphatase (n-C18:0) (EC 3.1.3.27), encoded by WP_005633634.1 or GGA_RS06920 or GGA_RS02510.
- 2 Phosphatidylglycerol (dioctadecanoyl, n-C18:0) <=> cardiolipin (tetraoctadecanoyl, n-C18:0) + Glycerol in the cytoplasm. stearoyl-cardiolipin synthase (EC 2.7.8.-), no gene assigned.
- 2 Phosphatidylglycerol (14-methyl-hexadecanoyl, anteiso-C17) <=> cardiolipin (14-methyl-hexadecanoyl, anteiso-C17) + Glycerol in the cytoplasm. anteisoheptadecanoyl-cardiolipin synthase (EC 2.7.8.-), no gene assigned.
- 2 Phosphatidylglycerol (15-methyl-hexadecanoyl, iso-C17) <=> cardiolipin (15-methyl-hexadecanoyl, iso-C17) + Glycerol in the cytoplasm. isoheptadecanoyl-cardiolipin synthase (EC 2.7.8.-), no gene assigned.
- ATP + Glycerol => ADP + Glycerol 3-phosphate + proton in the cytoplasm. Glycerol Kinase (EC 2.7.1.30), encoded by glpK [WP_005635293.1] or GGA_RS02665.
- Dodecanoyl-ACP (n-C12:0ACP) + Glycerol 3-phosphate => 1-acyl-sn-glycerol 3-phosphate(2-) + acyl carrier protein in the cytoplasm. glycerol-3-phosphate acyltransferase (C12:0) (EC 2.3.1.15), encoded by WP_005635780.1 or (GGA_RS01185 and GGA_RS07860).
- 1-acyl-sn-glycerol 3-phosphate(2-) + Dodecanoyl-ACP (n-C12:0ACP) => acyl carrier protein + 1,2-didodecanoyl-sn-glycerol 3-phosphate in the cytoplasm. 1-tetradecanoyl-sn-glycerol 3-phosphate O-acyltransferase (n-C12:0) (EC 2.3.1.51), encoded by WP_005636113.1 or GGA_RS00055.
- CTP + proton + 1,2-didodecanoyl-sn-glycerol 3-phosphate => CDP-1,2-didodecanoylglycerol + Diphosphate in the cytoplasm. CDP-diacylglycerol synthetase (n-C12:0) (EC 2.7.7.41), encoded by WP_005636112.1 or WP_005634242.1 or GGA_RS00060 or GGA_RS05310.
- CDP-1,2-didodecanoylglycerol + Glycerol 3-phosphate => CMP + proton + Phosphatidylglycerophosphate (didodecanoyl, n-C12:0) in the cytoplasm. Phosphatidylglycerol synthase (n-C12:0) (EC 2.7.8.5), encoded by pgsA [WP_005625600.1] or GGA_RS07980 or GGA_RS00050.
- Water + Phosphatidylglycerophosphate (didodecanoyl, n-C12:0) => Phosphatidylglycerol (didodecanoyl, n-C12:0) + hydrogenphosphate in the cytoplasm. phosphatidylglycerol phosphate phosphatase (n-C14:0) (EC 3.1.3.27), encoded by WP_005633634.1 or GGA_RS06920 or GGA_RS02510.
- CDP-1,2-didodecanoylglycerol + L-serine => CMP + proton + phosphatidylserine (didodecanoyl, n-C12:0) in the cytoplasm. Phosphatidylserine syntase (n-C12:0) (EC 2.7.8.8), encoded by GGA_RS03110 or GGA_RS00110.
- proton + phosphatidylserine (didodecanoyl, n-C12:0) => Carbon dioxide + phosphatidylethanolamine (didodecanoyl, n-C12:0) in the cytoplasm. Phosphatidylserine decarboxylase (n-C12:0) (EC 4.1.1.65), encoded by GGA_RS07835 or WP_032827896.1.
- 1-acyl-sn-glycerol 3-phosphate(2-) + Water => laurate + Glycerol 3-phosphate + proton in the cytoplasm. Lysophospholipase L1 (2-acylglycerophosphotidate, n-C12:0) (EC 3.1.1.5), encoded by GGA_RS00200.
- Glycerol 3-phosphate + Myristoyl-ACP (n-C14:0ACP) => 1-tetradecanoyl-sn-glycerol 3-phosphate + acyl carrier protein in the cytoplasm. glycerol-3-phosphate acyltransferase (C14:0) (EC 2.3.1.15), encoded by WP_005635780.1 or (GGA_RS01185 and GGA_RS07860).
- 1-tetradecanoyl-sn-glycerol 3-phosphate + Myristoyl-ACP (n-C14:0ACP) => acyl carrier protein + 1,2-ditetradecanoyl-sn-glycerol 3-phosphate in the cytoplasm. 1-tetradecanoyl-sn-glycerol 3-phosphate O-acyltransferase (n-C14:0) (EC 2.3.1.51), encoded by WP_005636113.1 or GGA_RS00055.
- 1-tetradecanoyl-sn-glycerol 3-phosphate + Water => Glycerol 3-phosphate + proton + tetradecanoate (n-C14:0) in the cytoplasm. Lysophospholipase L1 (2-acylglycerophosphotidate, n-C14:0) (EC 3.1.1.5), encoded by GGA_RS00200.
- Glycerol 3-phosphate + cis-tetradec-7-enoyl-[acyl-carrier protein] (n-C14:1) => 1-tetradec-7-enoyl-sn-glycerol 3-phosphate + acyl carrier protein in the cytoplasm. glycerol-3-phosphate acyltransferase (C14:1) (EC 2.3.1.15), encoded by WP_005635780.1 or (GGA_RS01185 and GGA_RS07860).
- 1-tetradec-7-enoyl-sn-glycerol 3-phosphate + cis-tetradec-7-enoyl-[acyl-carrier protein] (n-C14:1) => acyl carrier protein + 1,2-ditetradec-7-enoyl-sn-glycerol 3-phosphate in the cytoplasm. 1-tetradec-7-enoyl-sn-glycerol 3-phosphate O-acyltransferase (n-C14:1) (EC 2.3.1.51), encoded by WP_005636113.1 or GGA_RS00055.
- CTP + proton + 1,2-ditetradec-7-enoyl-sn-glycerol 3-phosphate => CDP-1,2-ditetradec-7-enoylglycerol + Diphosphate in the cytoplasm. CDP-diacylglycerol synthetase (n-C14:1) (EC 2.7.7.41), encoded by GGA_RS00060 or WP_005634242.1 or WP_005636112.1 or GGA_RS05310.
- CDP-1,2-ditetradec-7-enoylglycerol + Glycerol 3-phosphate => CMP + proton + Phosphatidylglycerophosphate (ditetradec-7-enoyl, n-C14:1) in the cytoplasm. Phosphatidylglycerol synthase (n-C14:1) (EC 2.7.8.5), encoded by pgsA [WP_005625600.1] or GGA_RS00050 or GGA_RS07980.
- Water + Phosphatidylglycerophosphate (ditetradec-7-enoyl, n-C14:1) => Phosphatidylglycerol (ditetradec-7-enoyl, n-C14:1) + hydrogenphosphate in the cytoplasm. phosphatidylglycerol phosphate phosphatase (n-C14:1) (EC 3.1.3.27), encoded by GGA_RS06920 or WP_005633634.1 or GGA_RS02510.
- CDP-1,2-ditetradec-7-enoylglycerol + L-serine => CMP + proton + phosphatidylserine (ditetradec-7-enoyl, n-C14:1) in the cytoplasm. Phosphatidylserine syntase (n-C14:1) (EC 2.7.8.8), encoded by GGA_RS03110 or GGA_RS00110.
- proton + phosphatidylserine (ditetradec-7-enoyl, n-C14:1) => Carbon dioxide + phosphatidylethanolamine (ditetradec-7-enoyl, n-C14:1) in the cytoplasm. Phosphatidylserine decarboxylase (n-C14:1) (EC 4.1.1.65), encoded by WP_032827896.1 or GGA_RS07835.
- 1-tetradec-7-enoyl-sn-glycerol 3-phosphate + Water => Glycerol 3-phosphate + proton + tetradecenoate (n-C14:1) in the cytoplasm. Lysophospholipase L1 (2-acylglycerophosphotidate, n-C14:1) (EC 3.1.1.5), encoded by GGA_RS00200.
- Glycerol 3-phosphate + Palmitoyl-ACP (n-C16:0ACP) => 1-hexadecanoyl-sn-glycerol 3-phosphate + acyl carrier protein in the cytoplasm. glycerol-3-phosphate acyltransferase (C16:0) (EC 2.3.1.15), encoded by WP_005635780.1 or (GGA_RS01185 and GGA_RS07860).
- 1-hexadecanoyl-sn-glycerol 3-phosphate + Palmitoyl-CoA (n-C16:0CoA) => Coenzyme A + 1,2-dihexadecanoyl-sn-glycerol 3-phosphate in the cytoplasm. palmitoyl-1-acylglycerol-3-phosphate O-acyltransferase (EC 2.3.1.51), encoded by WP_005636113.1 or GGA_RS00055.
- CTP + proton + 1,2-dihexadecanoyl-sn-glycerol 3-phosphate => CDP-1,2-dihexadecanoylglycerol + Diphosphate in the cytoplasm. CDP-diacylglycerol synthetase (n-C16:0) (EC 2.7.7.41), encoded by WP_005636112.1 or WP_005634242.1 or GGA_RS00060 or GGA_RS05310.
- CDP-1,2-dihexadecanoylglycerol + Glycerol 3-phosphate => CMP + proton + Phosphatidylglycerophosphate (dihexadecanoyl, n-C16:0) in the cytoplasm. Phosphatidylglycerol synthase (n-C16:0) (EC 2.7.8.5), encoded by GGA_RS07980 or GGA_RS00050 or pgsA [WP_005625600.1].
- Water + Phosphatidylglycerophosphate (dihexadecanoyl, n-C16:0) => Phosphatidylglycerol (dihexadecanoyl, n-C16:0) + hydrogenphosphate in the cytoplasm. phosphatidylglycerol phosphate phosphatase (n-C16:0) (EC 3.1.3.27), encoded by GGA_RS06920 or WP_005633634.1 or GGA_RS02510.
- CDP-1,2-dihexadecanoylglycerol + L-serine => CMP + proton + phosphatidylserine (dihexadecanoyl, n-C16:0) in the cytoplasm. Phosphatidylserine syntase (n-C16:0) (EC 2.7.8.8), encoded by GGA_RS00110 or GGA_RS03110.
- proton + phosphatidylserine (dihexadecanoyl, n-C16:0) => Carbon dioxide + phosphatidylethanolamine (dihexadecanoyl, n-C16:0) in the cytoplasm. Phosphatidylserine decarboxylase (n-C16:0) (EC 4.1.1.65), encoded by WP_032827896.1 or GGA_RS07835.
- 1-hexadecanoyl-sn-glycerol 3-phosphate + Palmitoyl-ACP (n-C16:0ACP) => acyl carrier protein + 1,2-dihexadecanoyl-sn-glycerol 3-phosphate in the cytoplasm. 1-hexadecanoyl-sn-glycerol 3-phosphate O-acyltransferase (n-C16:0) (EC 2.3.1.51), encoded by WP_005636113.1 or GGA_RS00055.
- 1-hexadecanoyl-sn-glycerol 3-phosphate + Water => Glycerol 3-phosphate + proton + Hexadecanoate (n-C16:0) in the cytoplasm. Lysophospholipase L1 (2-acylglycerophosphotidate, n-C16:0) (EC 3.1.1.5), encoded by GGA_RS00200.
- Glycerol 3-phosphate + cis-hexadec-9-enoyl-[acyl-carrier protein] (n-C16:1) => 1-hexadec-9-enoyl-sn-glycerol 3-phosphate + acyl carrier protein in the cytoplasm. glycerol-3-phosphate acyltransferase (C16:1) (EC 2.3.1.15), encoded by WP_005635780.1 or (GGA_RS07860 and GGA_RS01185).
- 1-hexadec-9-enoyl-sn-glycerol 3-phosphate + cis-hexadec-9-enoyl-[acyl-carrier protein] (n-C16:1) => acyl carrier protein + 1,2-dihexadec-9-enoyl-sn-glycerol 3-phosphate in the cytoplasm. 1-hexadec-7-enoyl-sn-glycerol 3-phosphate O-acyltransferase (n-C16:1) (EC 2.3.1.51), encoded by GGA_RS00055 or WP_005636113.1.
- CTP + proton + 1,2-dihexadec-9-enoyl-sn-glycerol 3-phosphate => CDP-1,2-dihexadec-9-enoylglycerol + Diphosphate in the cytoplasm. CDP-diacylglycerol synthetase (n-C16:1) (EC 2.7.7.41), encoded by GGA_RS05310 or GGA_RS00060 or WP_005636112.1 or WP_005634242.1.
- CDP-1,2-dihexadec-9-enoylglycerol + Glycerol 3-phosphate => CMP + proton + Phosphatidylglycerophosphate (dihexadec-9-enoyl, n-C16:1) in the cytoplasm. Phosphatidylglycerol synthase (n-C16:1) (EC 2.7.8.5), encoded by GGA_RS00050 or GGA_RS07980 or pgsA [WP_005625600.1].
- Water + Phosphatidylglycerophosphate (dihexadec-9-enoyl, n-C16:1) => Phosphatidylglycerol (dihexadec-9-enoyl, n-C16:1) + hydrogenphosphate in the cytoplasm. phosphatidylglycerol phosphate phosphatase (n-C16:1) (EC 3.1.3.27), encoded by WP_005633634.1 or GGA_RS06920 or GGA_RS02510.
- CDP-1,2-dihexadec-9-enoylglycerol + L-serine => CMP + proton + phosphatidylserine (dihexadec-9-enoyl, n-C16:1) in the cytoplasm. Phosphatidylserine syntase (n-C16:1) (EC 2.7.8.8), encoded by GGA_RS03110 or GGA_RS00110.
- proton + phosphatidylserine (dihexadec-9-enoyl, n-C16:1) => Carbon dioxide + phosphatidylethanolamine (dihexadec-9enoyl, n-C16:1) in the cytoplasm. Phosphatidylserine decarboxylase (n-C16:1) (EC 4.1.1.65), encoded by WP_032827896.1 or GGA_RS07835.
- 1-hexadec-9-enoyl-sn-glycerol 3-phosphate + Water => Glycerol 3-phosphate + proton + Hexadecenoate (n-C16:1) in the cytoplasm. Lysophospholipase L1 (2-acylglycerophosphotidate, n-C16:1) (EC 3.1.1.5), encoded by GGA_RS00200.
- Glycerol 3-phosphate + Octadecanoyl-ACP (n-C18:0ACP) => 1-octadecanoyl-sn-glycerol 3-phosphate + acyl carrier protein in the cytoplasm. glycerol-3-phosphate acyltransferase (C18:0) (EC 2.3.1.15), encoded by WP_005635780.1 or (GGA_RS07860 and GGA_RS01185).
- 1-octadecanoyl-sn-glycerol 3-phosphate + Octadecanoyl-ACP (n-C18:0ACP) => acyl carrier protein + 1,2-dioctadecanoyl-sn-glycerol 3-phosphate in the cytoplasm. 1-octadecanoyl-sn-glycerol 3-phosphate O-acyltransferase (n-C18:0) (EC 2.3.1.51), encoded by WP_005636113.1 or GGA_RS00055.
- 1-octadecanoyl-sn-glycerol 3-phosphate + Water => Glycerol 3-phosphate + proton + octadecanoate (n-C18:0) in the cytoplasm. Lysophospholipase L1 (2-acylglycerophosphotidate, n-C18:0) (EC 3.1.1.5), encoded by GGA_RS00200.
- Glycerol 3-phosphate + cis-octadec-11-enoyl-[acyl-carrier protein] (n-C18:1) => 1-octadec-11-enoyl-sn-glycerol 3-phosphate + acyl carrier protein in the cytoplasm. glycerol-3-phosphate acyltransferase (C18:1) (EC 2.3.1.15), encoded by WP_005635780.1 or (GGA_RS07860 and GGA_RS01185).
- 1-octadec-11-enoyl-sn-glycerol 3-phosphate + cis-octadec-11-enoyl-[acyl-carrier protein] (n-C18:1) => acyl carrier protein + 1,2-dioctadec-11-enoyl-sn-glycerol 3-phosphate in the cytoplasm. 1-octadec-7-enoyl-sn-glycerol 3-phosphate O-acyltransferase (n-C18:1) (EC 2.3.1.51), encoded by WP_005636113.1 or GGA_RS00055.
- CTP + proton + 1,2-dioctadec-11-enoyl-sn-glycerol 3-phosphate => CDP-1,2-dioctadec-11-enoylglycerol + Diphosphate in the cytoplasm. CDP-diacylglycerol synthetase (n-C18:1) (EC 2.7.7.41), encoded by GGA_RS00060 or WP_005636112.1 or WP_005634242.1 or GGA_RS05310.
- CDP-1,2-dioctadec-11-enoylglycerol + Glycerol 3-phosphate => CMP + proton + Phosphatidylglycerophosphate (dioctadec-11-enoyl, n-C18:1) in the cytoplasm. Phosphatidylglycerol synthase (n-C18:1) (EC 2.7.8.5), encoded by pgsA [WP_005625600.1] or GGA_RS00050 or GGA_RS07980.
- Water + Phosphatidylglycerophosphate (dioctadec-11-enoyl, n-C18:1) => Phosphatidylglycerol (dioctadec-11-enoyl, n-C18:1) + hydrogenphosphate in the cytoplasm. phosphatidylglycerol phosphate phosphatase (n-C18:1) (EC 3.1.3.27), encoded by GGA_RS06920 or WP_005633634.1 or GGA_RS02510.
- CDP-1,2-dioctadec-11-enoylglycerol + L-serine => CMP + proton + phosphatidylserine (dioctadec-11-enoyl, n-C18:1) in the cytoplasm. Phosphatidylserine syntase (n-C18:1) (EC 2.7.8.8), encoded by GGA_RS00110 or GGA_RS03110.
- proton + phosphatidylserine (dioctadec-11-enoyl, n-C18:1) => Carbon dioxide + phosphatidylethanolamine (dioctadec-11-enoyl, n-C18:1) in the cytoplasm. Phosphatidylserine decarboxylase (n-C18:1) (EC 4.1.1.65), encoded by WP_032827896.1 or GGA_RS07835.
- 1-octadec-11-enoyl-sn-glycerol 3-phosphate + Water => Glycerol 3-phosphate + proton + octadecenoate (n-C18:1) in the cytoplasm. Lysophospholipase L1 (2-acylglycerophosphotidate, n-C18:1) (EC 3.1.1.5), encoded by GGA_RS00200.
- fa4coa,Anteiso-C15:0 CoA Anteisopentadecanoyl-CoA + Glycerol 3-phosphate + proton => 1-anteisopentadecanoyl-sn-glycerol 3-phosphate (12-methyl-tetradecanoyl, anteiso-C15) + Coenzyme A in the cytoplasm. anteisopentadecanoyl-glycerol-3-phosphate O-acyltransferase (EC 2.3.1.15), encoded by WP_005635780.1 or (GGA_RS07860 and GGA_RS01185).
- 1-anteisopentadecanoyl-sn-glycerol 3-phosphate (12-methyl-tetradecanoyl, anteiso-C15) + fa4coa,Anteiso-C15:0 CoA Anteisopentadecanoyl-CoA => Coenzyme A + proton + 1,2-dianteisopentadecanoyl-sn-glycerol 3-phosphate (12-methyl-tetradecanoyl, anteiso-C15) in the cytoplasm. anteisopentadecanoyl-1-acylglycerol-3-phosphate O-acyltransferase (EC 2.3.1.51), encoded by GGA_RS00055 or WP_005636113.1.
- CTP + proton + 1,2-dianteisopentadecanoyl-sn-glycerol 3-phosphate (12-methyl-tetradecanoyl, anteiso-C15) => CDP-1,2-dianteisopentadecanoylglycerol (12-methyl-tetradecanoyl, anteiso-C15) + Diphosphate in the cytoplasm. anteisopentadecanoyl-phosphatidate cytidylyltransferase (EC 2.7.7.41), encoded by GGA_RS05310 or GGA_RS00060 or WP_005636112.1 or WP_005634242.1.
- CDP-1,2-dianteisopentadecanoylglycerol (12-methyl-tetradecanoyl, anteiso-C15) + Glycerol 3-phosphate => CMP + proton + Phosphatidylglycerophosphate (12-methyl-tetradecanoyl, anteiso-C15) in the cytoplasm. anteisopentadecanoyl-CDPdiacylglycerolsn-glycerol-3-phosphate 3-phosphatidyltransferase (EC 2.7.8.5), encoded by pgsA [WP_005625600.1] or GGA_RS00050 or GGA_RS07980.
- Water + Phosphatidylglycerophosphate (12-methyl-tetradecanoyl, anteiso-C15) => Phosphatidylglycerol (12-methyl-tetradecanoyl, anteiso-C15) + hydrogenphosphate in the cytoplasm. anteisopentadecanoyl-Phosphatidylglycerophosphate phosphohydrolase (EC 3.1.3.27), encoded by GGA_RS06920 or WP_005633634.1 or GGA_RS02510.
- CDP-1,2-dianteisopentadecanoylglycerol (12-methyl-tetradecanoyl, anteiso-C15) + L-serine => CMP + proton + Phosphatidylserine (12-methyl-tetradecanoyl, anteiso-C15) in the cytoplasm. anteisopentadecanoyl-CDPdiacylglycerol-serine O-phosphatidyltransferase (EC 2.7.8.8), encoded by GGA_RS03110 or GGA_RS00110.
- proton + Phosphatidylserine (12-methyl-tetradecanoyl, anteiso-C15) => Carbon dioxide + Phosphatidylethanolamine (12-methyl-tetradecanoyl, anteiso-C15) in the cytoplasm. anteisopentadecanoyl-phosphatidylserine decarboxylase (EC 4.1.1.65), encoded by GGA_RS07835 or WP_032827896.1.
- fa12coa,Anteiso-C17:0 CoA Anteisoheptadecanoyl-CoA + Glycerol 3-phosphate => 1-anteisoheptadecanoyl-sn-glycerol 3-phosphate (14-methyl-hexadecanoyl, anteiso-C17) + Coenzyme A in the cytoplasm. anteisoheptadecanoyl-glycerol-3-phosphate O-acyltransferase (EC 2.3.1.15), encoded by WP_005635780.1 or (GGA_RS07860 and GGA_RS01185).
- 1-anteisoheptadecanoyl-sn-glycerol 3-phosphate (14-methyl-hexadecanoyl, anteiso-C17) + fa12coa,Anteiso-C17:0 CoA Anteisoheptadecanoyl-CoA => Coenzyme A + 1,2-dianteisoheptadecanoyl-sn-glycerol 3-phosphate (14-methyl-hexadecanoyl, anteiso-C17) in the cytoplasm. anteisoheptadecanoyl-1-acylglycerol-3-phosphate O-acyltransferase (EC 2.3.1.51), encoded by GGA_RS00055 or WP_005636113.1.
- CTP + proton + 1,2-dianteisoheptadecanoyl-sn-glycerol 3-phosphate (14-methyl-hexadecanoyl, anteiso-C17) => CDP-1,2-dianteisoheptadecanoylglycerol (14-methyl-hexadecanoyl, anteiso-C17) + Diphosphate in the cytoplasm. anteisoheptadecanoyl-phosphatidate cytidylyltransferase (EC 2.7.7.41), encoded by GGA_RS00060 or WP_005636112.1 or WP_005634242.1 or GGA_RS05310.
- CDP-1,2-dianteisoheptadecanoylglycerol (14-methyl-hexadecanoyl, anteiso-C17) + Glycerol 3-phosphate => CMP + proton + Phosphatidylglycerophosphate (14-methyl-hexadecanoyl, anteiso-C17) in the cytoplasm. anteisoheptadecanoyl-CDPdiacylglycerolsn-glycerol-3-phosphate 3-phosphatidyltransferase (EC 2.7.8.5), encoded by GGA_RS07980 or GGA_RS00050 or pgsA [WP_005625600.1].
- Water + Phosphatidylglycerophosphate (14-methyl-hexadecanoyl, anteiso-C17) => Phosphatidylglycerol (14-methyl-hexadecanoyl, anteiso-C17) + hydrogenphosphate in the cytoplasm. anteisoheptadecanoyl-Phosphatidylglycerophosphate phosphohydrolase (EC 3.1.3.27), encoded by GGA_RS06920 or WP_005633634.1 or GGA_RS02510.
- CDP-1,2-dianteisoheptadecanoylglycerol (14-methyl-hexadecanoyl, anteiso-C17) + L-serine => CMP + proton + Phosphatidylserine (14-methyl-hexadecanoyl, anteiso-C17) in the cytoplasm. anteisoheptadecanoyl-CDPdiacylglycerol-serine O-phosphatidyltransferase (EC 2.7.8.8), encoded by GGA_RS00110 or GGA_RS03110.
- proton + Phosphatidylserine (14-methyl-hexadecanoyl, anteiso-C17) => Carbon dioxide + Phosphatidylethanolamine (14-methyl-hexadecanoyl, anteiso-C17) in the cytoplasm. anteisoheptadecanoyl-phosphatidylserine decarboxylase (EC 4.1.1.65), encoded by GGA_RS07835 or WP_032827896.1.
- Glycerol 3-phosphate + proton + fa1coa,Iso-C14:0 CoA Isotetradecanoyl-CoA => 1-isotetradecanoyl-sn-glycerol 3-phosphate (12-methyl-tridecanoyl, iso-C14) + Coenzyme A in the cytoplasm. isotetradecanoyl-glycerol-3-phosphate O-acyltransferase (EC 2.3.1.15), encoded by WP_005635780.1 or (GGA_RS07860 and GGA_RS01185).
- 1-isotetradecanoyl-sn-glycerol 3-phosphate (12-methyl-tridecanoyl, iso-C14) + fa1coa,Iso-C14:0 CoA Isotetradecanoyl-CoA => Coenzyme A + proton + 1,2-diisotetradecanoyl-sn-glycerol 3-phosphate (12-methyl-tridecanoyl, iso-C14) in the cytoplasm. isotetradecanoyl-1-acylglycerol-3-phosphate O-acyltransferase (EC 2.3.1.51), encoded by WP_005636113.1 or GGA_RS00055.